Pathway: beta-Alanine metabolism - Luteolibacter sp. Populi
KEGG pathway lup00410
Organism: Luteolibacter sp. Populi (Prokaryotes > Bacteria > Verrucomicrobiota > Luteolibacter)
Derived from the reference map by orthology, which does not show that the pathway is active here.
Only part of this genome's gene assignments is listed here.
Class: Metabolism > Metabolism of other amino acids

Reactions:
Propenoyl-CoA <=> 3-Hydroxypropionyl-CoA. 3-Hydroxypropionyl-CoA <=> Propenoyl-CoA + H2O (R03045, EC 4.2.1.17). Catalysed by 3-hydroxyacyl-CoA dehydrogenase / enoyl-CoA hydratase / 3-hydroxybutyryl-CoA epimerase: ABWK72_03770.
beta-Alanine => Pantothenate. ATP + (R)-Pantoate + beta-Alanine <=> AMP + Diphosphate + Pantothenate (R02473, EC 6.3.2.1). Catalysed by pantoate--beta-alanine ligase: panC (ABWK72_24355).
5,6-Dihydrouracil <=> Uracil. 5,6-Dihydrouracil + NAD+ <=> Uracil + NADH + H+ (R00977, EC 1.3.1.1). Catalysed by dihydropyrimidine dehydrogenase (NAD+) subunit PreA: preA (ABWK72_26135).
5,6-Dihydrouracil <=> 3-Ureidopropionate. 5,6-Dihydrouracil + H2O <=> 3-Ureidopropionate (R02269, EC 3.5.2.2). Catalysed by dihydropyrimidinase: hydA (ABWK72_26165).
